A KEGG organism pathway
Organism: Corynebacterium pseudotuberculosis 3/99-5 (Prokaryotes > Bacteria > Actinomycetota > Corynebacterium)
Derived from the reference map by orthology, which does not show that the pathway is active here.

Reaction sequence 1:
1. Very-long-chain acyl-CoA => Very-long-chain alpha-carboxyacyl-CoA. ATP + Very-long-chain acyl-CoA + HCO3- <=> ADP + Orthophosphate + Very-long-chain alpha-carboxyacyl-CoA (R13256, EC 6.4.1.-). Catalysed by acetyl-CoA/propionyl-CoA/long-chain acyl-CoA carboxylase, biotin carboxylase, biotin carboxyl carrier protein: accBC (Cp3995_0484); long-chain acyl-CoA carboxylase carboxyl transferase subunit: accD (Cp3995_2005); propionyl-CoA/long-chain acyl-CoA carboxylase carboxyl transferase subunit: pccB1 (Cp3995_0494), pccB2 (Cp3995_0495); acyl-CoA carboxylase epsilon subunit: Cp3995_0493.
2. New starting compound: Meromycolic acid => Meromycoloyl-[acp Pks13]. ATP + Meromycolic acid + Acyl-carrier protein <=> AMP + Diphosphate + Meromycoloyl-[acp Pks13] (R13274, EC 6.2.1.-). Catalysed by fatty acyl-AMP ligase FadD32: fadD32 (Cp3995_2007).
3. Meromycoloyl-[acp Pks13] + Very-long-chain alpha-carboxyacyl-CoA + alpha,alpha-Trehalose => Trehalose mycolic-beta-ketoester. Meromycoloyl-[acp] + Very-long-chain alpha-carboxyacyl-CoA + alpha,alpha-Trehalose <=> Trehalose mycolic-beta-ketoester + CoA + CO2 + Acyl-carrier protein (R13275). Catalysed by polyketide synthase 13: ppsA (Cp3995_2006).
4. Trehalose mycolic-beta-ketoester => Trehalose monomycolate. Trehalose monomycolate + NADP+ <=> Trehalose mycolic-beta-ketoester + NADPH + H+ (R13276). Catalysed by mycolic acid reductase: Cp3995_1676.
5. Trehalose monomycolate => Trehalose dimycolate. 2 Trehalose monomycolate <=> alpha,alpha-Trehalose + Trehalose dimycolate (R13277, EC 2.3.1.122). Catalysed by diacylglycerol O-acyltransferase / trehalose O-mycolyltransferase / mycolyltransferase Ag85: cmtB (Cp3995_2012).
6. From the product of step 4: Trehalose monomycolate => mAGP. Trehalose monomycolate + AGP <=> alpha,alpha-Trehalose + mAGP (R13278, EC 2.3.1.-). Catalysed by diacylglycerol O-acyltransferase / trehalose O-mycolyltransferase / mycolyltransferase Ag85: cmtB.
7. From the product of step 4: Trehalose monomycolate + D-Glucose => Glucose monomycolate. Trehalose monomycolate + D-Glucose <=> alpha,alpha-Trehalose + Glucose monomycolate (R13280, EC 2.3.1.-). Catalysed by diacylglycerol O-acyltransferase / trehalose O-mycolyltransferase / mycolyltransferase Ag85: cmtB.

Further reactions:
- Acetyl-CoA => Malonyl-CoA. ATP + Acetyl-CoA + HCO3- <=> ADP + Orthophosphate + Malonyl-CoA (R00742, EC 6.4.1.2). Catalysed by acetyl-CoA/propionyl-CoA/long-chain acyl-CoA carboxylase, biotin carboxylase, biotin carboxyl carrier protein: accBC.
- Malonyl-CoA + Acyl-carrier protein => Malonyl-[acyl-carrier protein]. Malonyl-CoA + Acyl-carrier protein <=> CoA + Malonyl-[acyl-carrier protein] (R01626, EC 2.3.1.-). Catalysed by fatty acid synthase, bacteria type: fas (Cp3995_1688).
- Apo-[acyl-carrier protein] => Acyl-carrier protein. CoA + Apo-[acyl-carrier protein] <=> Adenosine 3',5'-bisphosphate + Acyl-carrier protein (R01625, EC 2.7.8.7). Catalysed by holo-[acyl-carrier protein] synthase: acpS (Cp3995_1687); enterobactin synthetase component D / holo-[acyl-carrier protein] synthase: entD (Cp3995_1307).

Other genes on the map:
- acp (Cp3995_1541): Acyl carrier protein [K02078]

The pathway described above: Mycolic acid biosynthesis - Corynebacterium pseudotuberculosis 3/99-5
KEGG pathway cpl00074
Class: Metabolism > Lipid metabolism

Modules complete in this genome:
- Mycolic acid biosynthesis, meromycolic acid + alpha-carboxyacyl-CoA + trehalose => TMM => TDM/mAGP/GMM (M00887)
